# Microbial metabolism in diverse environments - Virgibacillus sp. SK37 (part 2 of 2)
KEGG pathway vir01120
Organism: Virgibacillus sp. SK37 (Prokaryotes > Bacteria > Bacilli > Virgibacillus)
Derived from the reference map by orthology, which does not show that the pathway is active here.

[Further reactions]
Pyruvate <=> Phosphoenolpyruvate. ATP + Pyruvate <=> ADP + Phosphoenolpyruvate (R00200, EC 2.7.1.40). Catalysed by pyruvate kinase: X953_08710.
Pyruvate <=> Acetyl-CoA. Pyruvate + CoA + NAD+ <=> Acetyl-CoA + CO2 + NADH + H+ (R00209, EC 1.2.1.104). Catalysed by pyruvate dehydrogenase E1 component subunit alpha: X953_12670; pyruvate dehydrogenase E1 component subunit beta: X953_12665; dihydrolipoyl dehydrogenase: X953_10430, X953_12655; pyruvate dehydrogenase E2 component (dihydrolipoyllysine-residue acetyltransferase): X953_12660.
Succinate semialdehyde <=> Succinate. Succinate semialdehyde + NAD+ + H2O <=> Succinate + NADH + H+ (R00713, EC 1.2.1.16). Catalysed by succinate-semialdehyde dehydrogenase / glutarate-semialdehyde dehydrogenase: gabD.
Succinate semialdehyde <=> Succinate. Succinate semialdehyde + NADP+ + H2O <=> Succinate + NADPH + H+ (R00714, EC 1.2.1.16, 1.2.1.79). Catalysed by succinate-semialdehyde dehydrogenase / glutarate-semialdehyde dehydrogenase: gabD.
(S)-3-Hydroxybutanoyl-CoA <=> Acetoacetyl-CoA. (S)-3-Hydroxybutanoyl-CoA + NADP+ <=> Acetoacetyl-CoA + NADPH + H+ (R01976, EC 1.1.1.157). Catalysed by 3-hydroxybutyryl-CoA dehydrogenase: X953_17475, X953_18685.
L-Glutamate <=> L-Glutamine. 2 L-Glutamate + NADP+ <=> L-Glutamine + 2-Oxoglutarate + NADPH + H+ (R00114, EC 1.4.1.13). Catalysed by glutamate synthase (NADPH) large chain: X953_16090; glutamate synthase (NADPH) small chain: X953_16085.
L-Glutamate <=> 2-Oxoglutarate. L-Glutamate + NAD+ + H2O <=> 2-Oxoglutarate + Ammonia + NADH + H+ (R00243, EC 1.4.1.2, 1.4.1.3). Catalysed by glutamate dehydrogenase: X953_10740; glutamate dehydrogenase (NAD(P)+): X953_12940.
2-Oxoglutarate <=> Succinyl-CoA. 2-Oxoglutarate + CoA + NAD+ <=> Succinyl-CoA + CO2 + NADH + H+ (R08549, EC 1.2.1.105). Catalysed by dihydrolipoyl dehydrogenase: X953_10430, X953_12655; 2-oxoglutarate dehydrogenase E2 component (dihydrolipoamide succinyltransferase): X953_04850.
4-Aminobutanoate <=> Succinate semialdehyde. 4-Aminobutanoate + 2-Oxoglutarate <=> Succinate semialdehyde + L-Glutamate (R01648, EC 2.6.1.19). Catalysed by 4-aminobutyrate aminotransferase / (S)-3-amino-2-methylpropionate transaminase / 5-aminovalerate transaminase: X953_14775.
L-Glutamyl-tRNA(Glu) <=> (S)-4-Amino-5-oxopentanoate. L-Glutamyl-tRNA(Glu) + NADPH + H+ <=> (S)-4-Amino-5-oxopentanoate + tRNA(Glu) + NADP+ (R04109, EC 1.2.1.70). Catalysed by glutamyl-tRNA reductase: X953_09080.
(S)-4-Amino-5-oxopentanoate <=> 5-Aminolevulinate. 5-Aminolevulinate <=> (S)-4-Amino-5-oxopentanoate (R02272, EC 5.4.3.8). Catalysed by glutamate-1-semialdehyde 2,1-aminomutase: X953_04060, X953_09105.
5-Aminolevulinate <=> Porphobilinogen. 2 5-Aminolevulinate <=> Porphobilinogen + 2 H2O (R00036, EC 4.2.1.24). Catalysed by porphobilinogen synthase: X953_09100.
Porphobilinogen <=> Hydroxymethylbilane. 4 Porphobilinogen + H2O <=> Hydroxymethylbilane + 4 Ammonia (R00084, EC 2.5.1.61). Catalysed by hydroxymethylbilane synthase: X953_09090.
Hydroxymethylbilane <=> Uroporphyrinogen III. Hydroxymethylbilane <=> Uroporphyrinogen III + H2O (R03165, EC 4.2.1.75). Catalysed by uroporphyrinogen-III synthase: X953_09095.
Isocitrate <=> Glyoxylate. Isocitrate <=> Succinate + Glyoxylate (R00479, EC 4.1.3.1). Catalysed by isocitrate/methylisocitrate lyase: X953_13665.
3-Phospho-D-glycerate <=> 3-Phosphonooxypyruvate. 3-Phospho-D-glycerate + NAD+ <=> 3-Phosphonooxypyruvate + NADH + H+ (R01513, EC 1.1.1.95). Catalysed by D-3-phosphoglycerate dehydrogenase / 2-oxoglutarate reductase: X953_04620.
Glycerone phosphate <=> Methylglyoxal. Glycerone phosphate <=> Methylglyoxal + Orthophosphate (R01016, EC 4.2.3.3). Catalysed by methylglyoxal synthase: X953_10970.
D-Ribose 5-phosphate <=> 5-Phospho-alpha-D-ribose 1-diphosphate. ATP + D-Ribose 5-phosphate <=> AMP + 5-Phospho-alpha-D-ribose 1-diphosphate (R01049, EC 2.7.6.1). Catalysed by ribose-phosphate pyrophosphokinase: X953_00350.
Glutaryl-CoA <=> Glutaconyl-1-CoA. Glutaryl-CoA + Acceptor <=> Glutaconyl-1-CoA + Reduced acceptor (R05579, EC 1.3.99.32). Catalysed by glutaryl-CoA dehydrogenase (non-decarboxylating): X953_03845.
D-Lysine <=> 6-Amino-2-oxohexanoate. D-Lysine + 2-Oxo acid <=> 6-Amino-2-oxohexanoate + D-Amino acid (R02851, EC 2.6.1.21). Catalysed by D-alanine transaminase: X953_04800.
L-Serine <=> O-Acetyl-L-serine. L-Serine + Acetyl-CoA <=> O-Acetyl-L-serine + CoA (R00586, EC 2.3.1.30). Catalysed by serine O-acetyltransferase: X953_00575.
Hydrogen sulfide + O-Acetyl-L-serine <=> Acetate + L-Cysteine. O-Acetyl-L-serine + Hydrogen sulfide <=> L-Cysteine + Acetate (R00897, EC 2.5.1.47). Catalysed by cysteine synthase: X953_00480, X953_11265.
L-Serine <=> 5,10-Methylenetetrahydromethanopterin. L-Serine + 5,6,7,8-Tetrahydromethanopterin <=> 5,10-Methylenetetrahydromethanopterin + Glycine + H2O (R09099, EC 2.1.2.1). Catalysed by glycine hydroxymethyltransferase: glyA.
2-Phospho-D-glycerate <=> 3-Phospho-D-glycerate (R01518, EC 5.4.2.11, 5.4.2.12). Catalysed by 2,3-bisphosphoglycerate-dependent phosphoglycerate mutase: X953_18650; 2,3-bisphosphoglycerate-independent phosphoglycerate mutase: X953_13795; 2,3-bisphosphoglycerate-dependent phosphoglycerate mutase: X953_07425.
alpha-D-Glucose 6-phosphate <=> beta-D-Fructose 6-phosphate (R02740, EC 5.3.1.9). Catalysed by glucose-6-phosphate isomerase: pgi.
Formate <=> CO2. Formate + NAD+ <=> H+ + CO2 + NADH (R00519, EC 1.17.1.9). Catalysed by formate dehydrogenase major subunit: X953_12935.
2,3-Dihydroxytoluene <=> 2-Hydroxy-6-keto-2,4-heptadienoate. 2,3-Dihydroxytoluene + Oxygen <=> 2-Hydroxy-6-keto-2,4-heptadienoate (R04089, EC 1.13.11.2). Catalysed by catechol 2,3-dioxygenase: X953_15780.
Formaldehyde <=> Formate. Formaldehyde + NAD+ + H2O <=> Formate + NADH + H+ (R00604, EC 1.2.1.46). Catalysed by glutathione-independent formaldehyde dehydrogenase: X953_07860.
S-(Hydroxymethyl)glutathione <=> S-Formylglutathione. S-(Hydroxymethyl)glutathione + NAD+ <=> S-Formylglutathione + NADH + H+ (R06983, EC 1.1.1.284). Catalysed by S-(hydroxymethyl)glutathione dehydrogenase / alcohol dehydrogenase: X953_02260.
Coenzyme F420 <=> Coenzyme F420-3. ATP + Coenzyme F420 + L-Glutamate <=> ADP + Coenzyme F420-3 + Orthophosphate (R09401, EC 6.3.2.32). Catalysed by gamma-F420-2:alpha-L-glutamate ligase: X953_09135.
D-Gluconic acid <=> 6-Phospho-D-gluconate. ATP + D-Gluconic acid <=> ADP + 6-Phospho-D-gluconate (R01737, EC 2.7.1.12). Catalysed by gluconokinase: X953_17895.
D-Gluconic acid <=> 2-Keto-D-gluconic acid. D-Gluconic acid + NADP+ <=> 2-Keto-D-gluconic acid + NADPH + H+ (R01739, EC 1.1.1.215). Catalysed by glyoxylate/hydroxypyruvate/2-ketogluconate reductase: X953_14785.
D-Gluconic acid <=> 2-Keto-D-gluconic acid. D-Gluconic acid + FAD <=> 2-Keto-D-gluconic acid + FADH2 (R01741, EC 1.1.99.3). Catalysed by gluconate 2-dehydrogenase alpha chain: X953_14840, X953_15055; gluconate 2-dehydrogenase gamma chain: X953_14835, X953_15050.
L-Aspartate 4-semialdehyde <=> (2S,4S)-4-Hydroxy-2,3,4,5-tetrahydrodipicolinate. L-Aspartate 4-semialdehyde + Pyruvate <=> (2S,4S)-4-Hydroxy-2,3,4,5-tetrahydrodipicolinate + H2O (R10147, EC 4.3.3.7). Catalysed by 4-hydroxy-tetrahydrodipicolinate synthase: X953_11635, X953_15935, X953_19095.
Ectoine <=> 5-Hydroxyectoine. Ectoine + 2-Oxoglutarate + Oxygen <=> 5-Hydroxyectoine + Succinate + CO2 (R08050, EC 1.14.11.55). Catalysed by ectoine hydroxylase: X953_17730.
5-Hydroxyectoine <=> (2S,3S)-2-Acetamido-3-hydroxy-4-aminobutyrate. 5-Hydroxyectoine + H2O <=> (2S,3S)-2-Acetamido-3-hydroxy-4-aminobutyrate (R13638, EC 3.5.4.44). Catalysed by ectoine hydrolase: X953_14790.
3-Hydroxypimeloyl-CoA <=> 3-Oxopimeloyl-CoA. 3-Hydroxypimeloyl-CoA + NAD+ <=> 3-Oxopimeloyl-CoA + NADH + H+ (R05305, EC 1.1.1.35). Catalysed by 3-hydroxyacyl-CoA dehydrogenase: X953_13595.
3-Oxopimeloyl-CoA <=> Glutaryl-CoA. 3-Oxopimeloyl-CoA + CoA <=> Glutaryl-CoA + Acetyl-CoA (R05586, EC 2.3.1.16). Catalysed by acetyl-CoA acyltransferase: X953_02890, X953_13590.
Ammonia <=> L-Glutamine. ATP + L-Glutamate + Ammonia <=> ADP + Orthophosphate + L-Glutamine (R00253, EC 6.3.1.2). Catalysed by glutamine synthetase: X953_11465, X953_16080.
Allantoate <=> (S)-Ureidoglycine. Allantoate + H2O <=> (S)-Ureidoglycine + Ammonia + CO2 (R02423, EC 3.5.3.9). Catalysed by allantoate deiminase: X953_04740.
Acrylic acid <=> Acrylamide. Acrylic acid + Ammonia <=> Acrylamide + H2O (R05551, EC 3.5.1.4). Catalysed by amidase: X953_02540.
3'-Phosphoadenylyl sulfate <=> Adenylyl sulfate. 3'-Phosphoadenylyl sulfate + H2O <=> Adenylyl sulfate + Orthophosphate (R00508, EC 3.1.3.7). Catalysed by bifunctional oligoribonuclease and PAP phosphatase NrnA: X953_08660.
Thiosulfate <=> Sulfite. Thiosulfate + Cyanide ion <=> Sulfite + Thiocyanate (R01931, EC 2.8.1.1). Catalysed by thiosulfate/3-mercaptopyruvate sulfurtransferase: X953_02510.
D-Glucose 1-phosphate <=> UDP-glucose. UTP + D-Glucose 1-phosphate <=> Diphosphate + UDP-glucose (R00289, EC 2.7.7.9). Catalysed by UTP--glucose-1-phosphate uridylyltransferase: X953_16590.
UDP-glucose <=> UDP-glucuronate. UDP-glucose + H2O + 2 NAD+ <=> UDP-glucuronate + 2 NADH + 2 H+ (R00286, EC 1.1.1.22). Catalysed by UDPglucose 6-dehydrogenase: X953_16515.
Ethanol <=> Acetaldehyde. Ethanol + NAD+ <=> Acetaldehyde + NADH + H+ (R00754, EC 1.1.1.1). Catalysed by S-(hydroxymethyl)glutathione dehydrogenase / alcohol dehydrogenase: X953_02260.
D-Fructose 1-phosphate <=> Glycerone phosphate. D-Fructose 1-phosphate <=> Glycerone phosphate + D-Glyceraldehyde (R02568, EC 4.1.2.13). Catalysed by fructose-bisphosphate aldolase, class I: X953_07480; fructose-bisphosphate aldolase, class II: X953_17420.
alpha-D-Glucose <=> beta-D-Glucose (R01602, EC 5.1.3.3). Catalysed by aldose 1-epimerase: X953_16820.
beta-D-Glucose <=> beta-D-Glucose 6-phosphate. ATP + beta-D-Glucose <=> ADP + beta-D-Glucose 6-phosphate (R01600, EC 2.7.1.2). Catalysed by glucokinase: X953_09880, X953_15090, X953_16725.
alpha-D-Glucose <=> alpha-D-Glucose 6-phosphate. ATP + alpha-D-Glucose <=> ADP + alpha-D-Glucose 6-phosphate (R01786, EC 2.7.1.2). Catalysed by glucokinase: X953_09880, X953_15090, X953_16725.
D-Glucose 1-phosphate <=> alpha-D-Glucose 6-phosphate (R00959, EC 5.4.2.2). Catalysed by phosphoglucomutase: X953_17650.
Butanoyl-CoA <=> Crotonoyl-CoA. Butanoyl-CoA + FAD <=> FADH2 + Crotonoyl-CoA (R01175, EC 1.3.8.1). Catalysed by butyryl-CoA dehydrogenase: X953_17465.
Benzoyl phosphate <=> Benzoate. Benzoyl phosphate + H2O <=> Benzoate + Orthophosphate (R01421, EC 3.6.1.7). Catalysed by acylphosphatase: X953_11220.
O-Phospho-L-homoserine <=> L-Threonine. O-Phospho-L-homoserine + H2O <=> L-Threonine + Orthophosphate (R01466, EC 4.2.3.1). Catalysed by threonine synthase: X953_02155, X953_15505.
L-Homoserine <=> L-Aspartate 4-semialdehyde. L-Homoserine + NAD+ <=> L-Aspartate 4-semialdehyde + NADH + H+ (R01773, EC 1.1.1.3). Catalysed by homoserine dehydrogenase: X953_02160.
L-Homoserine <=> L-Aspartate 4-semialdehyde. L-Homoserine + NADP+ <=> L-Aspartate 4-semialdehyde + NADPH + H+ (R01775, EC 1.1.1.3). Catalysed by homoserine dehydrogenase: X953_02160.
L-Homoserine <=> O-Succinyl-L-homoserine. Succinyl-CoA + L-Homoserine <=> CoA + O-Succinyl-L-homoserine (R01777, EC 2.3.1.46). Catalysed by homoserine O-succinyltransferase/O-acetyltransferase: X953_19080.
(S)-Lactaldehyde <=> (S)-Lactate. (S)-Lactaldehyde + NAD+ + H2O <=> (S)-Lactate + NADH + H+ (R01446, EC 1.2.1.22). Catalysed by lactaldehyde dehydrogenase / glycolaldehyde dehydrogenase: X953_15550.
4-Hydroxyphenylacetate <=> 3,4-Dihydroxyphenylacetate. 4-Hydroxyphenylacetate + Oxygen + NADH + H+ <=> 3,4-Dihydroxyphenylacetate + NAD+ + H2O (R02698, EC 1.14.14.9). Catalysed by 4-hydroxyphenylacetate 3-monooxygenase: X953_15535.
LL-2,6-Diaminoheptanedioate <=> meso-2,6-Diaminoheptanedioate (R02735, EC 5.1.1.7). Catalysed by diaminopimelate epimerase: X953_13405.
meso-2,6-Diaminoheptanedioate <=> L-Lysine. meso-2,6-Diaminoheptanedioate <=> L-Lysine + CO2 (R00451, EC 4.1.1.20). Catalysed by diaminopimelate decarboxylase: X953_10620.
D-Fructose <=> D-Fructose 1-phosphate. Protein N(pi)-phospho-L-histidine + D-Fructose <=> Protein histidine + D-Fructose 1-phosphate (R03232, EC 2.7.1.202). Catalysed by fructose PTS system EIIBC or EIIC component: X953_19140.
D-Allose 6-phosphate <=> D-Allulose 6-phosphate (R09030, EC 5.3.1.6). Catalysed by ribose 5-phosphate isomerase B: X953_17340.
3-Hydroxy-3-(4-methylpent-3-en-1-yl)glutaryl-CoA <=> 7-Methyl-3-oxo-6-octenoyl-CoA. 3-Hydroxy-3-(4-methylpent-3-en-1-yl)glutaryl-CoA <=> 7-Methyl-3-oxo-6-octenoyl-CoA + Acetate (R08090, EC 4.1.3.4). Catalysed by hydroxymethylglutaryl-CoA lyase: X953_18475.
7-Methyl-3-oxo-6-octenoyl-CoA <=> 5-Methylhex-4-enoyl-CoA + Acetyl-CoA. 7-Methyl-3-oxo-6-octenoyl-CoA + CoA <=> 5-Methylhex-4-enoyl-CoA + Acetyl-CoA (R08091, EC 2.3.1.16). Catalysed by acetyl-CoA acyltransferase: X953_02890, X953_13590.
5-Methyl-3-oxo-4-hexenoyl-CoA <=> 3-Methylcrotonyl-CoA. 5-Methyl-3-oxo-4-hexenoyl-CoA + CoA <=> 3-Methylcrotonyl-CoA + Acetyl-CoA (R08095, EC 2.3.1.16). Catalysed by acetyl-CoA acyltransferase: X953_02890, X953_13590.
2,3,4,5-Tetrahydrodipicolinate <=> (2S,4S)-4-Hydroxy-2,3,4,5-tetrahydrodipicolinate. 2,3,4,5-Tetrahydrodipicolinate + NAD+ + H2O <=> (2S,4S)-4-Hydroxy-2,3,4,5-tetrahydrodipicolinate + NADH + H+ (R04198, EC 1.17.1.8). Catalysed by 4-hydroxy-tetrahydrodipicolinate reductase: X953_10965.
2,3,4,5-Tetrahydrodipicolinate <=> (2S,4S)-4-Hydroxy-2,3,4,5-tetrahydrodipicolinate. 2,3,4,5-Tetrahydrodipicolinate + NADP+ + H2O <=> (2S,4S)-4-Hydroxy-2,3,4,5-tetrahydrodipicolinate + NADPH + H+ (R04199, EC 1.17.1.8). Catalysed by 4-hydroxy-tetrahydrodipicolinate reductase: X953_10965.
N-Succinyl-LL-2,6-diaminoheptanedioate <=> N-Succinyl-2-L-amino-6-oxoheptanedioate. N-Succinyl-LL-2,6-diaminoheptanedioate + 2-Oxoglutarate <=> N-Succinyl-2-L-amino-6-oxoheptanedioate + L-Glutamate (R04475, EC 2.6.1.17). Catalysed by acetylornithine/N-succinyldiaminopimelate aminotransferase: argD (X953_04780).
3-Sulfocatechol <=> 2-Hydroxymuconate. 3-Sulfocatechol + Oxygen + H2O <=> 2-Hydroxymuconate + Sulfite (R07795, EC 1.13.11.2). Catalysed by catechol 2,3-dioxygenase: X953_15780.
Chloroacetaldehyde <=> Chloroacetic acid. Chloroacetaldehyde + NAD+ + H2O <=> Chloroacetic acid + NADH + H+ (R05286, EC 1.2.1.3). Catalysed by aldehyde dehydrogenase (NAD+): X953_07260, X953_07575, X953_10490, X953_15930.
Chloroacetic acid <=> Glycolate. Chloroacetic acid + H2O <=> Glycolate + Hydrochloric acid (R05287, EC 3.8.1.2). Catalysed by 2-haloacid dehalogenase: X953_16065.
trans-3-Chloro-2-propene-1-ol <=> trans-3-Chloroallyl aldehyde. trans-3-Chloro-2-propene-1-ol + NAD+ <=> trans-3-Chloroallyl aldehyde + NADH + H+ (R05233, EC 1.1.1.1). Catalysed by S-(hydroxymethyl)glutathione dehydrogenase / alcohol dehydrogenase: X953_02260.
trans-3-Chloroallyl aldehyde <=> trans-3-Chloroacrylic acid. trans-3-Chloroallyl aldehyde + H2O <=> trans-3-Chloroacrylic acid + 2 H+ (R05237, EC 1.2.1.3). Catalysed by aldehyde dehydrogenase (NAD+): X953_07260, X953_07575, X953_10490, X953_15930.
cis-3-Chloro-2-propene-1-ol <=> cis-3-Chloroallyl aldehyde. cis-3-Chloro-2-propene-1-ol + NAD+ <=> cis-3-Chloroallyl aldehyde + NADH + H+ (R05234, EC 1.1.1.1). Catalysed by S-(hydroxymethyl)glutathione dehydrogenase / alcohol dehydrogenase: X953_02260.
cis-3-Chloroallyl aldehyde <=> cis-3-Chloroacrylic acid. cis-3-Chloroallyl aldehyde + H2O <=> cis-3-Chloroacrylic acid + 2 H+ (R05238, EC 1.2.1.3). Catalysed by aldehyde dehydrogenase (NAD+): X953_07260, X953_07575, X953_10490, X953_15930.
3-Vinylcatechol <=> 2-Hydroxy-6-oxoocta-2,4,7-trienoate. 3-Vinylcatechol + Oxygen <=> 2-Hydroxy-6-oxoocta-2,4,7-trienoate (R05404, EC 1.13.11.2). Catalysed by catechol 2,3-dioxygenase: X953_15780.
Benzoylacetyl-CoA <=> Benzoyl-CoA. Benzoylacetyl-CoA + CoA <=> Benzoyl-CoA + Acetyl-CoA (R05506, EC 2.3.1.16). Catalysed by acetyl-CoA acyltransferase: X953_02890, X953_13590.
4-Chlorocatechol <=> 5-Chloro-2-hydroxymuconic semialdehyde. 4-Chlorocatechol + Oxygen <=> 5-Chloro-2-hydroxymuconic semialdehyde (R05406, EC 1.13.11.2). Catalysed by catechol 2,3-dioxygenase: X953_15780.
1-Hydroxymethylnaphthalene <=> 1-Naphthaldehyde. 1-Hydroxymethylnaphthalene + NAD+ <=> 1-Naphthaldehyde + NADH + H+ (R06917, EC 1.1.1.1). Catalysed by S-(hydroxymethyl)glutathione dehydrogenase / alcohol dehydrogenase: X953_02260.
(2-Naphthyl)methanol <=> 2-Naphthaldehyde. (2-Naphthyl)methanol + NAD+ <=> 2-Naphthaldehyde + NADH + H+ (R06927, EC 1.1.1.1). Catalysed by S-(hydroxymethyl)glutathione dehydrogenase / alcohol dehydrogenase: X953_02260.
2-Phenylacetamide <=> Phenylacetic acid. 2-Phenylacetamide + H2O <=> Phenylacetic acid + Ammonia (R02540, EC 3.5.1.4). Catalysed by amidase: X953_02540.
Benzamide <=> Benzoate. Benzamide + H2O <=> Benzoate + Ammonia (R05590, EC 3.5.1.4). Catalysed by amidase: X953_02540.
scyllo-Inositol <=> 2,4,6/3,5-Pentahydroxycyclohexanone. scyllo-Inositol + NADP+ <=> 2,4,6/3,5-Pentahydroxycyclohexanone + NADPH + H+ (R09954, EC 1.1.1.-). Catalysed by scyllo-inositol 2-dehydrogenase (NADP+): X953_02700.
Methanesulfonic acid <=> Sulfite. Methanesulfonic acid + Reduced FMN + Oxygen <=> FMN + Sulfite + H2O + Formaldehyde (R10206, EC 1.14.14.34, 1.14.14.5). Catalysed by FMN reductase: X953_04265, X953_15230.
2-Amino-2-deoxy-D-gluconate <=> D-Glucosaminate-6-phosphate. 2-Amino-2-deoxy-D-gluconate + Protein N(pi)-phospho-L-histidine <=> D-Glucosaminate-6-phosphate + Protein histidine (R10407, EC 2.7.1.203). Catalysed by D-glucosaminate PTS system EIIA component: X953_16405; D-glucosaminate PTS system EIIB component: X953_16400; D-glucosaminate PTS system EIIC component: X953_16395; D-glucosaminate PTS system EIID component: X953_16390.
3,24-Dioxocholest-4-en-26-oyl-CoA <=> 3-Oxochol-4-en-24-oyl-CoA. 3,24-Dioxocholest-4-en-26-oyl-CoA + CoA <=> 3-Oxochol-4-en-24-oyl-CoA + Propanoyl-CoA (R13467, EC 2.3.1.16). Catalysed by acetyl-CoA acyltransferase: X953_02890, X953_13590.
3,22-Dioxochol-4-en-24-oyl-CoA <=> 3-Oxopregnene-20-carboxyl-CoA. 3,22-Dioxochol-4-en-24-oyl-CoA + CoA <=> 3-Oxopregnene-20-carboxyl-CoA + Acetyl-CoA (R13471, EC 2.3.1.16). Catalysed by acetyl-CoA acyltransferase: X953_02890, X953_13590.
3-[(3aS,4S,5R,7aS)-5-Hydroxy-7a-methyl-1-oxooctahydro-1H-inden-4-yl]-3-oxopropanoyl-CoA <=> (3aS,4S,5R,7aS)-5-Hydroxy-7a-methyl-1-oxooctahydro-1H-indene-4-carboxyl-CoA + Acetyl-CoA. 3-[(3aS,4S,5R,7aS)-5-Hydroxy-7a-methyl-1-oxooctahydro-1H-inden-4-yl]-3-oxopropanoyl-CoA + CoA <=> (3aS,4S,5R,7aS)-5-Hydroxy-7a-methyl-1-oxooctahydro-1H-indene-4-carboxyl-CoA + Acetyl-CoA (R13479, EC 2.3.1.16). Catalysed by acetyl-CoA acyltransferase: X953_02890, X953_13590.
9-Carboxy-6-methyl-3,7-dioxononanoyl-CoA <=> 7-Carboxy-4-methyl-5-oxoheptanoyl-CoA. 9-Carboxy-6-methyl-3,7-dioxononanoyl-CoA + CoA <=> 7-Carboxy-4-methyl-5-oxoheptanoyl-CoA + Acetyl-CoA (R13483, EC 2.3.1.16). Catalysed by acetyl-CoA acyltransferase: X953_02890, X953_13590.

[Other genes on the map]
X953_01935: ferredoxin [K04755]

[Modules complete in this genome]
Ectoine biosynthesis, aspartate => ectoine (M00033)
Pentose phosphate pathway (Pentose phosphate cycle) (M00004)
Pentose phosphate pathway, oxidative phase, glucose-6P => ribulose-5P (M00006)
Pentose phosphate pathway, non-oxidative phase, fructose-6P => ribose-5P (M00007)
Phosphate acetyltransferase-acetate kinase pathway, acetyl-CoA => acetate (M00579)
CAM (Crassulacean acid metabolism), dark (M00168)

[Related pathways]
Glycolysis / Gluconeogenesis; Citrate cycle (TCA cycle); Pentose phosphate pathway; Fructose and mannose metabolism; Ascorbate and aldarate metabolism; Purine metabolism; Glycine, serine and threonine metabolism; Lysine biosynthesis; Lysine degradation; Tyrosine metabolism; Phenylalanine metabolism; Chlorocyclohexane and chlorobenzene degradation; Benzoate degradation; Inositol phosphate metabolism; Pyruvate metabolism; Xylene degradation; Chloroalkane and chloroalkene degradation; Naphthalene degradation; Aminobenzoate degradation; Glyoxylate and dicarboxylate metabolism; Styrene degradation; Methane metabolism; Carbon fixation by Calvin cycle; Other carbon fixation pathways; Vitamin B6 metabolism; Nicotinate and nicotinamide metabolism; Pinene, camphor and geraniol degradation; Nitrogen metabolism; Sulfur metabolism
